One subsystem of 1341656.4 (emmamglass/PATHGENN), a genome-scale metabolic model of Francisella tularensis subsp. tularensis str. SCHU S4 substr. NR-28534: 4 reactions and 1 gene.
The model file names no subsystems; reactions are grouped by the subsystem or pathway that their identifiers have in BiGG, VMH, KEGG or MetaCyc, so a group may be only a fragment of its pathway.
Gene identifiers with a prefix, such as hch:HCH_01597, appear to be sequence matches in KEGG and can belong to other species.

1. 5alpha-cholest-7-en-3beta-ol, NAD(P)H:oxygen 5-oxidoreductase, EC 1.14.21.6
   Episterol + NADP <-> 5-Dehydroepisterol + NADPH + H+  (cytosol)
   Genes: hch:HCH_01597

2. R07491, EC 1.14.21.6, 1.3.3.-
   Episterol <-> 2 H+ + 5-Dehydroepisterol  (cytosol)
   Genes: hch:HCH_01597

3. rxn07317, EC 1.14.21.6
   delta7-Avenasterol <-> 5-Dehydroavenasterol + 2 H+  (cytosol)
   Genes: hch:HCH_01597

4. Delta7-Sterol-C5(6)-Desaturase, EC 1.14.21.6
   Lathosterol + NADPH + O2 + H+ -> Provitamin D3 + 2 H2O + NADP  (cytosol)
   Genes: hch:HCH_01597

Subsystem: Steroid biosynthesis